Transport, Nuclear in Homo sapiens
Subsystem of Homo sapiens (cnapy-org/metabolic-pathway-maps), a genome-scale metabolic model of Homo sapiens. It holds 62 reactions.

1. 35cGMP nuclear transport
   3',5'-Cyclic GMP [cytosol] ⇌ 3',5'-Cyclic GMP [nucleus]

2. Acetyl CoA transport  nuclear
   Acetyl-CoA [cytosol] ⇌ Acetyl-CoA [nucleus]

3. Acetylcholin transport, nuclear trhough pores
   Ach c [nucleus] ⇌ Ach c [cytosol]

4. N-acetylneuraminate nuclear import
   N-Acetylneuraminate [cytosol] → N-Acetylneuraminate [nucleus]

5. S-Adenosylhomocysteine transport, nucleus
   S-Adenosyl-L-homocysteine [cytosol] ⇌ S-Adenosyl-L-homocysteine [nucleus]

6. S-Adenosyl-L-methionine transport, nucleus
   S-Adenosyl-L-methionine [cytosol] ⇌ S-Adenosyl-L-methionine [nucleus]

7. ATP diffusion in nucleus
   ATP [cytosol] ⇌ ATP [nucleus]

8. Biocytin transport, nuclear
   Biocyt c [cytosol] ⇌ Biocyt c [nucleus]

9. Biotin transport, nuclear
   Biotin [cytosol] ⇌ Biotin [nucleus]

10. Choline transport, nuclear through pores
   Choline [cytosol] ⇌ Choline [nucleus]

11. CMP-Sia nuclear export
   CMP-N-acetylneuraminate [nucleus] → CMP-N-acetylneuraminate [cytosol]

12. CO2 nuclear transport via diffusion
   CO2 [nucleus] ⇌ CO2 [cytosol]

13. Coenzyme A transport  nuclear
   CoA [cytosol] ⇌ CoA [nucleus]

14. CTP diffusion in nucleus
   CTP [cytosol] ⇌ CTP [nucleus]

15. Cytidine  transport in nucleus
   Cytidine [cytosol] ⇌ Cytidine [nucleus]

16. DATP diffusion in nucleus
   DATP [cytosol] ⇌ DATP [nucleus]

17. DCTP diffusion in nucleus
   DCTP [cytosol] ⇌ DCTP [nucleus]

18. DGTP diffusion in nucleus
   DGTP [cytosol] ⇌ DGTP [nucleus]

19. DIDP nuclear transport
   DIDP [cytosol] ⇌ DIDP [nucleus]

20. DITP nuclear transport
   DITP [cytosol] ⇌ DITP [nucleus]

21. DNAD transport, nuclear trhough pore
   Deamino-NAD+ [cytosol] ⇌ Deamino-NAD+ [nucleus]

22. DTDP nuclear transport
   DTDP [cytosol] ⇌ DTDP [nucleus]

23. DTTP diffusion in nucleus
   DTTP [cytosol] ⇌ DTTP [nucleus]

24. DUDP nuclear transport
   DUDP [cytosol] ⇌ DUDP [nucleus]

25. DUMP nuclear transport
   DUMP [cytosol] ⇌ DUMP [nucleus]

26. Deoxyuridine  transport in nucleus
   Deoxyuridine [cytosol] ⇌ Deoxyuridine [nucleus]

27. Formate transport, nuclear
   Formate [cytosol] ⇌ Formate [nucleus]

28. GMP nuclear transport
   GMP [cytosol] ⇌ GMP [nucleus]

29. GTP diffusion in nucleus
   GTP [cytosol] ⇌ GTP [nucleus]

30. Hydrogen peroxide nuclear transport
   Hydrogen peroxide [cytosol] ⇌ Hydrogen peroxide [nucleus]

31. H2O transport  nuclear
   H2O [nucleus] ⇌ H2O [cytosol]

32. 4-hydroxyretinoic acid transport, Nuclear
   Hretn c [cytosol] ⇌ Hretn c [nucleus]

33. IDP nuclear transport
   IDP [cytosol] ⇌ IDP [nucleus]

34. ITP nuclear transport
   ITP [cytosol] ⇌ ITP [nucleus]

35. L-lysine transport, nuclear
   L-Lysine [cytosol] ⇌ L-Lysine [nucleus]

36. MI1P  Dtn
   1D-myo-Inositol 1-phosphate [cytosol] ⇌ 1D-myo-Inositol 1-phosphate [nucleus]

37. Inositol 1,3,4,5,6-pentakisphosphate nuclear transport (diffusion)
   1D myo Inositol 1 3 4 5 6 pentakisphosphate [cytosol] ⇌ 1D myo Inositol 1 3 4 5 6 pentakisphosphate [nucleus]

38. 1D-myo-Inositol 1,3,4,6-tetrakisphosphate nuclear transport (diffusion)
   Mi1346p c [cytosol] ⇌ Mi1346p c [nucleus]

39. Inositol 1,4-bisphosphate nuclear transport (diffusion)
   Mi14p c [cytosol] ⇌ Mi14p c [nucleus]

40. Inositol hexakisphosphate nuclear transport  diffusion
   Myo-Inositol hexakisphosphate [cytosol] ⇌ Myo-Inositol hexakisphosphate [nucleus]

41. NAD transport  nuclear through pores
   NAD+ [nucleus] ⇌ NAD+ [cytosol]

42. Ammonia nuclear transport
   Ammonium [cytosol] ⇌ Ammonium [nucleus]

43. NICRNT transport, nuclear trhough pore
   Nicotinate D-ribonucleotide [cytosol] ⇌ Nicotinate D-ribonucleotide [nucleus]

44. NMN transport, nuclear trhough pore
   NMN [cytosol] ⇌ NMN [nucleus]

45. Protein trimethyl lysine transport (nucleus to ER)
   Ntmelys n [nucleus] → Ntmelys n [endoplasmic reticulum]

46. Superoxide anion transport via diffusion (nucleus)
   Superoxide anion [cytosol] ⇌ Superoxide anion [nucleus]

47. O2 transport (diffusion), nucleus
   O2 [cytosol] ⇌ O2 [nucleus]

48. 4-oxo-retinoic acid transport, Nuclear
   Oretn c [cytosol] ⇌ Oretn c [nucleus]

49. 13-cis-4-oxo-retinoic acid transport, Nuclear
   13 cis oretn c [cytosol] ⇌ 13 cis oretn c [nucleus]

50. PAIL45P HStn
   Pail45p hs c [cytosol] ⇌ Pail45p hs c [nucleus]

51. PAIL4P HStn
   Pail4p hs c [cytosol] ⇌ Pail4p hs c [nucleus]

52. PAIL HStn
   Pail hs c [cytosol] ⇌ Pail hs c [nucleus]

53. PA HStn
   Pa hs c [cytosol] ⇌ Pa hs c [nucleus]

54. Peptide (lysine) nuclear transport via diffusion
   Peplys e [extracellular space] ⇌ Peplys e [nucleus]

55. Phosphate transport, nuclear
   Phosphate [nucleus] ⇌ Phosphate [cytosol]

56. 5-diphosphatidylinositol pentakisphosphate nuclear transport (diffusion)
   5 Diphosphoinositol pentakisphosphate [cytosol] ⇌ 5 Diphosphoinositol pentakisphosphate [nucleus]

57. Diphosphatidylinositol tetrakisphosphate nuclear transport (diffusion)
   Diphosphoinositol tetrakisphosphate [cytosol] ⇌ Diphosphoinositol tetrakisphosphate [nucleus]

58. Inorganic triphosphate transport through nuclear pore
   Inorganic triphosphate [cytosol] ⇌ Inorganic triphosphate [nucleus]

59. Retinoate transport, nuclear
   Retn c [cytosol] ⇌ Retn c [nucleus]

60. 13-cis-retinoic acid transport, nuclear
   13 cis retn c [cytosol] ⇌ 13 cis retn c [nucleus]

61. UTP diffusion in nucleus
   UTP [cytosol] ⇌ UTP [nucleus]

62. Uridine  transport in nucleus
   Uridine [cytosol] ⇌ Uridine [nucleus]